One subsystem of iPfu, Genome-scale metabolic model of Pyrococcus furiosus Strain DSM 3638 (zhanglab/GEM-iPfu), a genome-scale metabolic model of an organism or community that the file does not name: 5 reactions and 4 genes.

- H2O + L-Glutamine (Gln-L) + 5-Phospho-alpha-D-ribose 1-diphosphate (PRPP) -> Diphosphate + L-Glutamic acid (Glu-L) + 5-Phospho-beta-D-ribosylamine (Pram) in the cytosol. 5-phosphoribosylamine:diphosphate phospho-alpha-D-ribosyltransferase (glutamate-amidating) (EC 2.4.2.14), encoded by PF0154.
- H2O + NADP + L-Glutamic acid (Glu-L) <-> NADPH + Ammonia + 2-Oxoglutarate (Akg) + Proton (H+) in the cytosol. L-Glutamate:NADP+ oxidoreductase (deaminating) (EC 1.4.1.3, 1.4.1.4, 1.4.1.13), encoded by PF1602. PMID 1765079, 8406037. "GDH enzyme shows preference for NADPH based on pmid:1765079"
- 2-Oxoglutarate (Akg) + 4-Aminobutanoate <-> L-Glutamic acid (Glu-L) + Succinic semialdehyde in the cytosol. 4-aminobutanoate:omega-aminotransferase (GABA-AT) (EC 2.6.1.19), encoded by PF1421.
- ATP + L-Glutamic acid (Glu-L) + tRNA(Gln) <-> Diphosphate + AMP + L-glutaminyl-tRNA(gln) in the cytosol. L-Glutamate:tRNA(Gln) ligase (AMP-forming) (EC 6.1.1.24), encoded by PF1753.
- ATP + L-Glutamic acid (Glu-L) + tRNA(Glu) <-> Diphosphate + AMP + L-Glutamyl-tRNA(Glu) in the cytosol. L-glutamate:tRNA(Glu) ligase (AMP-forming) (EC 6.1.1.17, 6.1.1.24), encoded by PF1753.

Subsystem: "Glutamate metabolism"